Polyketide sugar unit biosynthesis in Syntrophobacter fumaroxidans (strain DSM 10017 / MPOB)
Subsystem of Path2Models BMID000000140252, a genome-scale metabolic model of Syntrophobacter fumaroxidans (strain DSM 10017 / MPOB). It holds 4 reactions and 13 genes.
The model assigns no subsystems; reactions are grouped by the KEGG pathway of their KEGG reaction, so a group may be only a fragment of its pathway. Arrows are two-way because the pipeline did not curate directions.

1. dTDP-6-deoxy-L-talose:NADP+ 4-oxidoreductase, EC 1.1.1.133, 1.1.1.134
   H(+) + dTDP-4-dehydro-6-deoxy-L-mannose(2-) + NADPH <=> NADP(+) + dTDP-6-deoxy-beta-L-mannose  (intracellular)
   Genes: Sfum_1538 or Sfum_2262 or MetaCyc_GH6P_1568_MONOMER or MetaCyc_GH6P_2300_MONOMER
   KEGG R02776, R02777

2. dTDP-4-dehydro-6-deoxy-D-glucose 3,5-epimerase, EC 5.1.3.13
   dTDP-4-dehydro-6-deoxy-L-mannose(2-) <=> dTDP-4-dehydro-6-deoxy-alpha-D-glucose  (intracellular)
   Genes: Sfum_2265 or MetaCyc_GH6P_2303_MONOMER
   KEGG R06514

3. dTDPglucose 4,6-hydro-lyase, EC 4.2.1.46
   H2O + dTDP-4-dehydro-6-deoxy-alpha-D-glucose <=> dTDP-alpha-D-glucose  (intracellular)
   Genes: Sfum_2264 or MetaCyc_GH6P_2302_MONOMER
   KEGG R06513

4. dTTP:alpha-D-glucose-1-phosphate thymidylyltransferase, EC 2.7.7.24, 2.7.7.33
   H(+) + diphosphate(3-) + dTDP-alpha-D-glucose <=> H(+) + dTTP(3-) + alpha-D-glucose 1-phosphate(2-)  (intracellular)
   Genes: Sfum_2263 or Sfum_3965 or MetaCyc_GH6P_2208_MONOMER or MetaCyc_GH6P_2301_MONOMER or MetaCyc_GH6P_4023_MONOMER
   KEGG R02328

Genes: Sfum_1538, Sfum_2262, MetaCyc_GH6P_1568_MONOMER, MetaCyc_GH6P_2300_MONOMER, Sfum_2265, MetaCyc_GH6P_2303_MONOMER, Sfum_2264, MetaCyc_GH6P_2302_MONOMER, Sfum_2263, Sfum_3965, MetaCyc_GH6P_2208_MONOMER, MetaCyc_GH6P_2301_MONOMER, MetaCyc_GH6P_4023_MONOMER